Butanoate metabolism in Methanohalobium evestigatum (strain DSM 3721 / OCM 161 / Z-7303)
Subsystem of Path2Models BMID000000140336, a genome-scale metabolic model of Methanohalobium evestigatum (strain DSM 3721 / OCM 161 / Z-7303). It holds 10 reactions and 17 genes.
The model assigns no subsystems; reactions are grouped by the KEGG pathway of their KEGG reaction, so a group may be only a fragment of its pathway. Arrows are two-way because the pipeline did not curate directions.

reaction | equation | compartment | EC | gene rule | PMID
MNXR2982_i: acetyl-CoA:acetoacetyl-CoA C-acetyltransferase (thioester-hydrolysing, carboxymethyl-forming) | H(+) + CoA + (3S)-3-hydroxy-3-methylglutaryl-CoA(5-) <-> acetoacetyl-CoA(4-) + H2O + acetyl-CoA(4-) | intracellular | 2.3.3.10, 4.1.3.5 | METEV_RS11270 | -
MNXR341_i: Acetyl-CoA:acetyl-CoA C-acetyltransferase | CoA + acetoacetyl-CoA(4-) <-> 2 acetyl-CoA(4-) | intracellular | 2.3.1.16, 2.3.1.9 | METEV_RS11265 | -
MNXR56605_i: pyruvate:ferredoxin 2-oxidoreductase (CoA-acetylating) | H(+) + CO(2) + reduced ferredoxin + acetyl-CoA(4-) <-> CoA + oxidized ferredoxin + pyruvate | intracellular | 1.2.7.-, 1.2.7.1 | porB or porA or porD or METEV_RS09190 or METEV_RS00685 or MetaCyc_GHG3_1881_MONOMER or MetaCyc_GHG3_1882_MONOMER | -
MNXR392_i: pyruvate:pyruvate acetaldehydetransferase (decarboxylating) | H(+) + 2 pyruvate <-> CO(2) + 2-acetyllactate | intracellular | 2.2.1.6, 4.1.3.18 | METEV_RS03665 or ilvN or METEV_RS11175 or MetaCyc_GHG3_760_MONOMER | -
MNXR4175_i: Acetyl-CoA:formate C-acetyltransferase | CoA + pyruvate <-> acetyl-CoA(4-) + formate | intracellular | 1.97.1.4, 2.3.1.54 | METEV_RS00685 or porB or porA or porD or METEV_RS09190 | -
MNXR980_i: Butanoyl-CoA:acetate CoA-transferase | acetyl-CoA(4-) + butyrate <-> butanoyl-CoA + acetate | intracellular | 2.8.3.8 | - | -
MNXR4909_i: Succinate-semialdehyde:NAD+ oxidoreductase | 2 H(+) + NADH(2-) + succinate(2-) <-> 4-oxobutanoate + H2O + NAD(+) | intracellular | 1.2.1.16, 1.2.1.24 | METEV_RS11180 or METEV_RS11185 | -
MNXR4910_i: Succinate-semialdehyde:NADP+ oxidoreductase | 2 H(+) + succinate(2-) + NADPH <-> 4-oxobutanoate + H2O + NADP(+) | intracellular | 1.2.1.16, 1.2.1.79 | METEV_RS11180 or METEV_RS11185 | -
MNXR35686_i: Succinate:ubiquinone oxidoreductase | succinate(2-) + Ubiquinone <-> Ubiquinol + fumarate(2-) | intracellular | 1.3.5.1 | METEV_RS07225 or METEV_RS07230 | -
MNXR154_i: (3R)-3-Hydroxybutanoyl-CoA hydro-lyase | H2O + crotonoyl-CoA(4-) <-> (R)-3-hydroxybutanoyl-CoA(4-) | intracellular | 1.1.1.36, 4.2.1.55 | - | -